Inositol phosphate metabolism in Bifidobacterium longum NCC2705
Subsystem of AGORA 1.03 Bifidobacterium longum NCC2705, a genome-scale metabolic model of Bifidobacterium longum NCC2705. It holds 3 reactions and 1 gene.

1. Myo-Inositol 1-Phosphatase (MI1PP), EC 3.1.3.25
   Water + 1D-myo-inositol 1-phosphate(2-) => myo-inositol + hydrogenphosphate  (cytosol)
   Genes: 206672.9.peg.1849

2. Myo-Inositol 3-Phosphatase (MI3PP), EC 3.1.3.25
   Water + 1D-myo-inositol 3-phosphate(2-) => myo-inositol + hydrogenphosphate  (cytosol)
   Genes: 206672.9.peg.1849

3. Myo-Inositol 4-Phosphatase (MI4PP), EC 3.1.3.25
   Water + 1D-myo-inositol 4-phosphate(2-) => myo-inositol + hydrogenphosphate  (cytosol)
   Genes: 206672.9.peg.1849